One subsystem of Path2Models BMID000000140765, a genome-scale metabolic model of Agrobacterium tumefaciens (strain C58 / ATCC 33970): 7 reactions and 11 genes.
The model assigns no subsystems; reactions are grouped by the KEGG pathway of their KEGG reaction, so a group may be only a fragment of its pathway. Arrows are two-way because the pipeline did not curate directions.

- H2O + hydrogen phosphonatoacetate(2-) ⇌ H(+) + acetate + phosphate in the intracellular. Phosphonoacetate phosphonohydrolase (EC 3.11.1.2), encoded by ATU_RS23525.
- H(+) + CoA + N-acetyl demethylphosphinothricin ⇌ acetyl-CoA(4-) + demethyl-phosphinothricin in the intracellular. acetyl-CoA:demethylphosphinothricin N-acetyltransferase (EC 2.3.1.-), encoded by ATU_RS04305 or ATU_RS04470.
- (2-aminoethyl)phosphonic acid zwitterion ⇌ 1-hydroxy-2-aminoethylphosphonic acid in the intracellular. R04249 (EC 1.1.99.-), encoded by ATU_RS19295.
- H(+) + methylphosphonate + ATP ⇌ alpha-D-ribose 1-methylphosphonate 5-triphosphate + adenine in the intracellular. RXN0-6732.c (EC 2.7.8.37), encoded by phnL or ATU_RS00855 or phnH or phnG.
- 2 H(+) + diphosphate(3-) + alpha-D-ribose 1-methylphosphonate 5-phosphate ⇌ alpha-D-ribose 1-methylphosphonate 5-triphosphate + H2O in the intracellular. RXN0-6733.c (EC 3.6.1.63), encoded by ATU_RS00805.
- alpha-D-ribose 1-methylphosphonate 5-phosphate ⇌ kegg_C20440 + methane in the intracellular. alpha-D-Ribose 1-methylphosphonate 5-phosphate <=> alpha-D-Ribose-1,2-cyclic-phosphate-5-phosphate + Methane (EC 4.7.1.1), encoded by ATU_RS00850.
- kegg_C20440 + H2O ⇌ alpha-D-ribose 1,5-bisphosphate in the intracellular. alpha-D-Ribose-1,2-cyclic-phosphate-5-phosphate + H2O <=> D-Ribose 1,5-bisphosphate (EC 3.1.4.55), encoded by ATU_RS07365.

Subsystem: Phosphonate and phosphinate metabolism